One subsystem of Path2Models BMID000000141567, a genome-scale metabolic model of Burkholderia xenovorans (strain LB400): 39 reactions and 98 genes.
The model assigns no subsystems; reactions are grouped by the KEGG pathway of their KEGG reaction, so a group may be only a fragment of its pathway. Arrows are two-way because the pipeline did not curate directions.

1. (S)-3-Hydroxybutanoyl-CoA hydro-lyase, EC 4.2.1.-, 4.2.1.116, 4.2.1.17, 4.2.1.55
   H2O + crotonoyl-CoA(4-) ⇌ (S)-3-hydroxybutanoyl-CoA(4-)  (intracellular)
   Genes: Bxe_A0471 or Bxe_A3896 or Bxe_A4233 or Bxe_C0280 or MetaCyc_GJII_7941_MONOMER or MetaCyc_GJII_7975_MONOMER or MetaCyc_GJII_8439_MONOMER or MetaCyc_GJII_8576_MONOMER or MetaCyc_GJII_5740_MONOMER or MetaCyc_GJII_5747_MONOMER or MetaCyc_GJII_5755_MONOMER or MetaCyc_GJII_1741_MONOMER or MetaCyc_GJII_2455_MONOMER

2. R07833, EC 2.3.1.-
   CoA + 3-hydroxy-5- oxohexanoyl-CoA ⇌ acetyl-CoA(4-) + (S)-3-hydroxybutanoyl-CoA(4-)  (intracellular)
   Genes: Bxe_A0826 or Bxe_A1057 or Bxe_B1353 or Bxe_C1379

3. benzoate:CoA ligase (AMP-forming), EC 6.2.1.25
   diphosphate(3-) + AMP + benzoyl-CoA ⇌ CoA + benzoate + ATP  (intracellular)
   Genes: Bxe_A1419 or Bxe_C0896 or MetaCyc_GJII_8549_MONOMER or MetaCyc_GJII_3117_MONOMER

4. Benzaldehyde:NAD+ oxidoreductase, EC 1.17.1.4, 1.2.1.21, 1.2.1.24, 1.2.1.28, 1.2.1.29, 1.2.1.3, 1.2.1.36, 1.2.1.39, 1.2.1.5, 1.2.1.64, 1.5.1.12
   H2O + benzaldehyde + NAD(+) ⇌ 2 H(+) + NADH(2-) + benzoate  (intracellular)
   Genes: Bxe_C0302 or MetaCyc_GJII_7956_MONOMER

5. Benzoyl phosphate phosphohydrolase, EC 3.6.1.7
   H2O + Benzoyl phosphate ⇌ 2 H(+) + benzoate + phosphate  (intracellular)
   Genes: Bxe_B0023

6. Nitrile aminohydrolase, EC 3.5.5.1, 3.5.5.5, 3.5.5.7
   2 H2O + benzonitrile ⇌ NH4(+) + benzoate  (intracellular)
   Genes: Bxe_A3971

7. Acylamide aminohydrolase, EC 3.5.1.13, 3.5.1.4, 3.5.5.1
   H2O + benzamide ⇌ NH4(+) + benzoate  (intracellular)
   Genes: Bxe_A2100 or Bxe_B1059 or Bxe_C1251

8. benzaldehyde:NADP+ oxidoreductase, EC 1.2.1.28, 1.2.1.5, 1.2.1.7
   H2O + benzaldehyde + NADP(+) ⇌ 2 H(+) + benzoate + NADPH  (intracellular)
   Genes: Bxe_C0302

9. Anthranilate,NADH:oxygen oxidoreductase (1,2-hydroxylating, deaminating, decarboxylating), EC 1.14.12.1
   3 H(+) + NADH(2-) + anthranilate + dioxygen ⇌ CO(2) + NH4(+) + catechol + NAD(+)  (intracellular)
   Genes: Bxe_A1101 or Bxe_A1102 or Bxe_A1107 or Bxe_A1108 or Bxe_A3552 or Bxe_A3557 or Bxe_A3591 or Bxe_B0173 or Bxe_B0185 or Bxe_B1108 or Bxe_B1109 or Bxe_B1110 or Bxe_B1111 or Bxe_B2751 or Bxe_B2752 or Bxe_C0579 or Bxe_C0942 or Bxe_C0951 or Bxe_C1118 or Bxe_C1121 or Bxe_C1193 or Bxe_C1194

10. Anthranilate,NADPH:oxygen oxidoreductase (1,2-hydroxylating, deaminating, decarboxylating), EC 1.14.12.1
   3 H(+) + anthranilate + dioxygen + NADPH ⇌ CO(2) + NH4(+) + catechol + NADP(+)  (intracellular)
   Genes: Bxe_A1101 or Bxe_A1102 or Bxe_A1107 or Bxe_A1108 or Bxe_A3552 or Bxe_A3557 or Bxe_A3591 or Bxe_B0173 or Bxe_B0185 or Bxe_B1108 or Bxe_B1109 or Bxe_B1110 or Bxe_B1111 or Bxe_B2751 or Bxe_B2752 or Bxe_C0579 or Bxe_C0942 or Bxe_C0951 or Bxe_C1118 or Bxe_C1121 or Bxe_C1193 or Bxe_C1194

11. nitrobenzene 1,2-dioxygenase, EC 1.14.-.-
   H(+) + dioxygen + nitrobenzene ⇌ nitrite + catechol  (intracellular)
   Genes: Bxe_A2330 or Bxe_B0203 or Bxe_C0290 or Bxe_C0622 or Bxe_C0945

12. aniline dioxygenase, EC 1.14.-.-
   dioxygen + aniline ⇌ NH4(+) + catechol  (intracellular)
   Genes: Bxe_A2330 or Bxe_B0203 or Bxe_C0290 or Bxe_C0622 or Bxe_C0945

13. R05265, EC 1.14.-.-
   3 H(+) + 2-hydroxy-4-nitrophenolate + dioxygen ⇌ nitrite + H2O + benzene-1,2,4-triol  (intracellular)
   Genes: Bxe_A2330 or Bxe_B0203 or Bxe_C0290 or Bxe_C0622 or Bxe_C0945

14. R06851, EC 1.14.13.-
   H2O + NADP(+) + benzene-1,2,4-triol ⇌ H(+) + hydroquinone + dioxygen + NADPH  (intracellular)
   Genes: Bxe_B1550 or Bxe_B2409 or Bxe_B2810 or Bxe_C0130 or Bxe_C0160

15. vanillate:oxygen oxidoreductase (demethylating), EC 1.14.13.82
   H2O + 3,4-dihydroxybenzoate + formaldehyde + NAD(+) ⇌ H(+) + NADH(2-) + dioxygen + vanillate  (intracellular)
   Genes: Bxe_A1100 or Bxe_A2111 or Bxe_A3542 or Bxe_B0057 or Bxe_C0406 or Bxe_C0803 or Bxe_C0999 or Bxe_C1009 or Bxe_C1389 or MetaCyc_GJII_8060_MONOMER or MetaCyc_GJII_8456_MONOMER or MetaCyc_GJII_8652_MONOMER or MetaCyc_GJII_8662_MONOMER or MetaCyc_GJII_7594_MONOMER or MetaCyc_GJII_929_MONOMER or MetaCyc_GJII_2421_MONOMER or MetaCyc_GJII_3441_MONOMER

16. 4-hydroxybenzaldehyde:NAD+ oxidoreductase, EC 1.17.1.4, 1.2.1.28, 1.2.1.64, 1.2.1.67
   H2O + 4-hydroxybenzaldehyde + NAD(+) ⇌ 2 H(+) + NADH(2-) + 4-hydroxybenzoate  (intracellular)
   Genes: Bxe_C0302

17. 4-Hydroxybenzoate:CoA ligase (AMP-forming), EC 6.2.1.27
   diphosphate(3-) + AMP + 4-hydroxybenzoyl-CoA(4-) ⇌ CoA + 4-hydroxybenzoate + ATP  (intracellular)
   Genes: Bxe_B0277

18. 4-Hydroxybenzaldehyde:NADP+ oxidoreductase, EC 1.2.1.-, 1.2.1.64, 1.2.1.7
   H2O + NADP(+) + 4-hydroxybenzaldehyde ⇌ 2 H(+) + 4-hydroxybenzoate + NADPH  (intracellular)
   Genes: Bxe_C0302

19. anthranilyl-CoA,NADH:oxygen oxidoreductase (de-aromatizing), EC 1.14.13.40
   H2O + 2 NAD(+) + 2-Amino-5-oxo-cyclohex-1-enecarboxy-CoA ⇌ H(+) + 2 NADH(2-) + anthraniloyl-CoA(4-) + dioxygen  (intracellular)
   Genes: Bxe_B0282

20. anthranilyl-CoA,NADH:oxygen oxidoreductase (de-aromatizing), EC 1.14.13.40
   H2O + 2 NADP(+) + 2-Amino-5-oxo-cyclohex-1-enecarboxy-CoA ⇌ H(+) + anthraniloyl-CoA(4-) + dioxygen + 2 NADPH  (intracellular)
   Genes: Bxe_B0282

21. Anthranilate:CoA ligase (AMP-forming), EC 6.2.1.32
   diphosphate(3-) + anthraniloyl-CoA(4-) + AMP ⇌ CoA + anthranilate + ATP  (intracellular)
   Genes: Bxe_B0275

22. R05405, EC 1.13.11.-, 1.13.11.n1
   H(+) + 2-aminomuconic 6-semialdehyde ⇌ H(+) + 2-aminophenol + dioxygen  (intracellular)
   Genes: Bxe_A1145 or Bxe_A1146 or MetaCyc_GJII_3396_MONOMER

23. R07697, EC 1.14.-.-
   boric acid + phenol ⇌ phenylboronic acid + dioxygen  (intracellular)
   Genes: Bxe_A2330 or Bxe_B0203 or Bxe_C0290 or Bxe_C0622 or Bxe_C0945

24. vanillin:NAD oxidoreductase, EC 1.2.1.67
   H2O + vanillin + NAD(+) ⇌ 2 H(+) + NADH(2-) + vanillate  (intracellular)

25. R07668, EC 2.1.1.-
   H(+) + cob(I)alamin + vanillate ⇌ 3,4-dihydroxybenzoate + Methylcobalamin  (intracellular)
   Genes: Bxe_A1100 or Bxe_A2111 or Bxe_A3542 or Bxe_B0057 or Bxe_C0406 or Bxe_C0803 or Bxe_C0999 or Bxe_C1009 or Bxe_C1389

26. RXN-2.c, EC 2.1.1.-
   3,4-dihydroxybenzoate + 5-methyltetrahydrofolate(2-) ⇌ (6S)-5,6,7,8-tetrahydrofolate + vanillate  (intracellular)
   Genes: Bxe_A1100 or Bxe_A2111 or Bxe_A3542 or Bxe_B0057 or Bxe_C0406 or Bxe_C0803 or Bxe_C0999 or Bxe_C1009 or Bxe_C1389

27. benzoylformate carboxy-lyase (benzaldehyde-forming), EC 4.1.1.7
   H(+) + phenylglyoxylate ⇌ CO(2) + benzaldehyde  (intracellular)
   Genes: Bxe_B0137 or MetaCyc_GJII_7514_MONOMER

28. 4-Hydroxybenzoylformate carboxy-lyase, EC 4.1.1.7
   H(+) + 4-hydroxyphenylglyoxylate ⇌ CO(2) + 4-hydroxybenzaldehyde  (intracellular)
   Genes: Bxe_B0137 or MetaCyc_GJII_7514_MONOMER

29. R07727, EC 1.7.1.-
   H2O + 2-hydroxylaminobenzoate + 2 NADP(+) ⇌ 2 H(+) + 2 NADPH + 2-nitrobenzoate  (intracellular)

30. 4-Nitrophenyl phosphate phosphohydrolase, EC 3.1.3.1, 3.1.3.2, 3.1.3.41
   H2O + 4-nitrophenyl phosphate ⇌ H(+) + 4-nitrophenolate + phosphate  (intracellular)
   Genes: Bxe_B0169

31. R05548, EC 3.1.8.1
   H2O + paraoxon ⇌ 2 H(+) + diethylphosphate + 4-nitrophenolate  (intracellular)
   Genes: MetaCyc_GJII_8971_MONOMER

32. R05486
   H2O + diethylthiophosphate ⇌ H(+) + diethylphosphate + hydrogen sulfide  (intracellular)

33. R05421, EC 3.1.8.1
   H2O + parathion ⇌ 2 H(+) + diethylthiophosphate + 4-nitrophenolate  (intracellular)
   Genes: MetaCyc_GJII_8971_MONOMER

34. (S)-2-hydroxy-2-phenylacetate:acceptor 2-oxidoreductase, EC 1.1.99.31
   (S)-mandelate + flavin mononucleotide ⇌ FMNH2 + phenylglyoxylate  (intracellular)
   Genes: Bxe_B0136

35. mandelate racemase, EC 5.1.2.2
   (S)-mandelate ⇌ (R)-mandelate  (intracellular)
   Genes: Bxe_B0135 or MetaCyc_GJII_6657_MONOMER or MetaCyc_GJII_1116_MONOMER or MetaCyc_GJII_7516_MONOMER

36. R04160, EC 1.1.99.31
   (S)-4-hydroxymandelate + an oxidized electron acceptor ⇌ 4-hydroxyphenylglyoxylate + AH2  (intracellular)
   Genes: Bxe_B0136

37. R07828, EC 6.2.1.-
   H(+) + cyclopropanecarboxylate + CoA + ATP ⇌ ADP + phosphate + Cyclopropanecarboxyl-CoA  (intracellular)
   Genes: Bxe_A1163 or Bxe_A1164 or Bxe_C1028

38. R05420, EC 3.1.1.-, 3.1.1.92
   H2O + 4-sulfomuconolactone ⇌ H(+) + maleylacetate + HSO(3)(-)  (intracellular)
   Genes: Bxe_A2890 or Bxe_B2109 or Bxe_B2196

39. R07730, EC 5.4.99.-
   3-hydroxyanthranilate ⇌ 2-hydroxylaminobenzoate  (intracellular)

Subsystem: Aminobenzoate degradation